One subsystem of Lactobacillus paracasei subsp. paracasei Lpp14 (Tjmoutinho/Lactobacillus), a genome-scale metabolic model of Lacticaseibacillus paracasei subsp. paracasei Lpp14: 8 reactions and 6 genes.
The model file names no subsystems; reactions are grouped by the subsystem or pathway that their identifiers have in BiGG, VMH, KEGG or MetaCyc, so a group may be only a fragment of its pathway.

1. Acetyl-L,L-diaminopimelate aminotransferase, EC 2.6.1.-
   2-Oxoglutarate + N-acetyl-LL-2,6-diaminopimelate ⇌ L-Glutamate + L-2-Acetamido-6-oxopimelate  (cytosol)
   Genes: 1256204_._3_._peg_._1535 or 1256204_._3_._peg_._2836

2. Acetyl-CoA:L-2,3,4,5-tetrahydrodipicolinate N2-acetyltransferase, EC 2.3.1.89
   H2O + Acetyl-CoA + tetrahydrodipicolinate ⇌ CoA + L-2-Acetamido-6-oxopimelate  (cytosol)
   Genes: 1256204_._3_._peg_._2810

3. N6-Acetyl-LL-2,6-diaminoheptanedioate amidohydrolase, EC 3.5.1.47
   H2O + N-acetyl-LL-2,6-diaminopimelate ⇌ Acetate + LL-2,6-Diaminopimelate  (cytosol)
   Genes: 1256204_._3_._peg_._2811

4. LL-2,6-Diaminoheptanedioate 2-epimerase, EC 5.1.1.7
   LL-2,6-Diaminopimelate ⇌ meso-2,6-Diaminopimelate  (cytosol)
   Genes: 1256204_._3_._peg_._328

5. meso-2,6-diaminoheptanedioate carboxy-lyase (L-lysine-forming), EC 4.1.1.20
   H+ + meso-2,6-Diaminopimelate ⇌ CO2 + L-Lysine  (cytosol)
   Genes: 1256204_._3_._peg_._2809

6. UDP-N-acetylmuramoyl-L-alanyl-D-glutamate:(L)-meso-2,6-diaminoheptanedioate gamma-ligase (ADP-forming), EC 6.3.2.13
   ATP + meso-2,6-Diaminopimelate + UDP-N-acetylmuramoyl-L-alanyl-D-glutamate → ADP + Phosphate + H+ + UDP-N-acetylmuramoyl-L-alanyl-D-gamma-glutamyl-meso-2-6-diaminopimelate  (cytosol)

7. UDP-N-acetylmuramoyl-L-alanyl-D-glutamyl-meso-2,6-diaminoheptanedioate:D-alanyl-D-alanine ligase(ADP-forming), EC 6.3.2.10, 6.3.2.15
   ATP + Ala-Ala + UDP-N-acetylmuramoyl-L-alanyl-D-gamma-glutamyl-meso-2-6-diaminopimelate → ADP + Phosphate + H+ + UDP-N-acetylmuramoyl-L-alanyl-D-glutamyl-6-carboxy-L-lysyl-D-alanyl- D-alanine  (cytosol)

8. rxn03012, EC 3.5.99.-
   L-2-Amino-6-oxopimelate → H2O + H+ + tetrahydrodipicolinate  (cytosol)

Genes: 1256204_._3_._peg_._1535, 1256204_._3_._peg_._2836, 1256204_._3_._peg_._2810, 1256204_._3_._peg_._328, 1256204_._3_._peg_._2811, 1256204_._3_._peg_._2809

Subsystem: Lysine biosynthesis